Transport in an organism or community that the file does not name (part 7 of 103)
Subsystem of modelKMX_galactosidase (edkerk/pcSecYeastSpecies), a genome-scale metabolic model of an organism or community that the file does not name. It holds 21473 reactions and 269 genes.
The model file names no subsystems; reactions are grouped by the subsystem or pathway that their identifiers have in BiGG, VMH, KEGG or MetaCyc, so a group may be only a fragment of its pathway.

reaction | equation | compartment | EC | gene rule | PMID
KLMA_10689_GPI_removal of the unsaturated acyl chain at the sn-2 position of diacylglycerol to form lyso-GPI_Per1p | H2O[endoplasmic reticulum] + KLMA_10689_GPI_G2 [endoplasmic reticulum] → oleate [endoplasmic reticulum] + KLMA_10689_GPI_G3 [endoplasmic reticulum] | several | - | - | -
KLMA_10689_GPI_C26 saturated acyl chain is transferred to the sn-2 position_Gup1p | hexacosanoyl-CoA [endoplasmic reticulum] + KLMA_10689_GPI_G3 [endoplasmic reticulum] → H+[endoplasmic reticulum] + coenzyme A[endoplasmic reticulum] + KLMA_10689_GPI_G4 [endoplasmic reticulum] | several | - | - | -
KLMA_10689_GPI_the lipid moiety is further changed to ceramide consisting of PHS with a hydroxy-C26 fatty acid_Cwh43p_Gpi7p_Mcd4p_complex | ceramide-3(C26) [endoplasmic reticulum] + KLMA_10689_GPI_G4 [endoplasmic reticulum] → 1,2-diacyl-sn-glycerol[endoplasmic reticulum] + KLMA_10689_GPI_G5 [endoplasmic reticulum] | several | - | - | -
KLMA_10689_GPI_removes a PEtN on the second mannose_Ted1p | H2O[endoplasmic reticulum] + KLMA_10689_GPI_G5 [endoplasmic reticulum] → O-phosphoethanolamine [endoplasmic reticulum] + KLMA_10689_GPI_G6 [endoplasmic reticulum] | several | - | - | -
KLMA_10689_GPI_G6_M9_ER demanosylation_s_ERAD3A_sec_Mns1p_complex | H2O[endoplasmic reticulum] + KLMA_10689_GPI_G6_M9_misf_G1 [endoplasmic reticulum] → D-mannose [endoplasmic reticulum] + KLMA_10689_GPI_G6_M9_misf_G2 [endoplasmic reticulum] | several | - | - | -
KLMA_10689_GPI_G6_M9_ERNG_FL_NG_Htm1p_Pdi1P complex ER demanosylation | H2O[endoplasmic reticulum] + KLMA_10689_GPI_G6_M9_misf_G2 [endoplasmic reticulum] → D-mannose [endoplasmic reticulum] + KLMA_10689_GPI_G6_M9_misf_G3 [endoplasmic reticulum] | several | - | - | -
KLMA 10689 GPI G6 M9 GPImisfoldII | H2O[endoplasmic reticulum] + KLMA_10689_GPI_G6_M9_misf_G3 [endoplasmic reticulum] → 6-O-2-O-alpha-D-mannosyl-(1-2)-{alpha-D-mannosyl-2-O-((2-aminoethyl)phosphoryl)-(1-2)-alpha-D-mannosyl-(1-6)-2-O-((2-aminoethyl)phosphoryl)-alpha-D-mannosyl-(1-4)-alpha-D-glucosaminyl}-O-inositol-P-ceramide C (C26) [endoplasmic reticulum] + KLMA_10689_GPI_G6_M9_misf_G4 [endoplasmic reticulum] | several | - | - | -
KLMA_30107_GPI_GPI transfer using sugar and lipid dispatched from misfolded GPI protein_GPIR_complex | 6-O-2-O-alpha-D-mannosyl-(1-2)-{alpha-D-mannosyl-2-O-((2-aminoethyl)phosphoryl)-(1-2)-alpha-D-mannosyl-(1-6)-2-O-((2-aminoethyl)phosphoryl)-alpha-D-mannosyl-(1-4)-alpha-D-glucosaminyl}-O-inositol-P-ceramide C (C26) [endoplasmic reticulum] + KLMA_30107 [endoplasmic reticulum] → H2O[endoplasmic reticulum] + KLMA_30107_GPI_G6 [endoplasmic reticulum] | several | - | - | -
KLMA_30107_GPI_G6_OG_EROG_Pmt2p_Pmt5p_Pmt1p_Pmt6p_Pmt4p_Pmt3p_complex ER O-glycosylation | 3 dolichyl D-mannosyl phosphate [endoplasmic reticulum] + KLMA_30107_GPI_G6 [endoplasmic reticulum] → 3 dolichyl phosphate[endoplasmic reticulum] + KLMA_30107_GPI_G6_OG_M1 [endoplasmic reticulum] | several | - | - | -
KLMA_30107_GPI_G6_OG_M1_ERNG_NG_OSTC_complex ER N-glycosylation | 2 Glucose(3)Mannose(9)GlucoseNAc(2)-PP-dolichol [endoplasmic reticulum] + KLMA_30107_GPI_G6_OG_M1 [endoplasmic reticulum] → 2 dolichyl phosphate[endoplasmic reticulum] + KLMA_30107_GPI_G6_OG_M1_G3M9 [endoplasmic reticulum] | several | - | - | -
KLMA_30107_GPI_G6_OG_M1_ERNG_FLI_NG_Cwh41p_complex ER Glycan trimming I | 2 H2O[endoplasmic reticulum] + KLMA_30107_GPI_G6_OG_M1_G3M9 [endoplasmic reticulum] → 2 D-glucose[endoplasmic reticulum] + KLMA_30107_GPI_G6_OG_M1_G2M9 [endoplasmic reticulum] | several | - | - | -
KLMA_30107_GPI_G6_OG_M1_ERNG_FLII_NG_Rot2p_complex ER Glycan trimming II | 2 H2O[endoplasmic reticulum] + KLMA_30107_GPI_G6_OG_M1_G2M9 [endoplasmic reticulum] → 2 D-glucose[endoplasmic reticulum] + KLMA_30107_GPI_G6_OG_M1_G1M9 [endoplasmic reticulum] | several | - | - | -
KLMA_30107_GPI_G6_OG_M1_ERNG_FLIII_NG_Rot2p_complex ER Glycan trimming III | 2 H2O[endoplasmic reticulum] + KLMA_30107_GPI_G6_OG_M1_G1M9 [endoplasmic reticulum] → 2 D-glucose[endoplasmic reticulum] + KLMA_30107_GPI_G6_OG_M1_M9 [endoplasmic reticulum] | several | - | - | -
KLMA_30107_GPI_G6_OG_M1_ERNG_FLIV_NG_Mns1p_complex ER demanosylation I | 2 H2O[endoplasmic reticulum] + KLMA_30107_GPI_G6_OG_M1_M9 [endoplasmic reticulum] → 2 D-mannose [endoplasmic reticulum] + KLMA_30107_GPI_G6_OG_M1_M8 [endoplasmic reticulum] | several | - | - | -
KLMA_30107_GPI_G6_OG_M1_M8_COPII_GPI_ERGL1C_sec_Sec12p_Sar1p_Sec23p_Sec24p_Emp24p_Erp1p_Erp2p_Erv25p_Bos1p_Bet1p_complex Pre budding complex forming for GPI-anchored proteins | H2O[endoplasmic reticulum] + GTP [endoplasmic reticulum] + KLMA_30107_GPI_G6_OG_M1_M8 [endoplasmic reticulum] → H+[endoplasmic reticulum] + GDP [endoplasmic reticulum] + phosphate [endoplasmic reticulum] + KLMA_30107_GPI_G6_OG_M1_M8_GPI_G1_COP [endoplasmic reticulum] | several | - | - | -
KLMA_30107_GPI_G6_OG_M1_M8_COPII_GPI_ERGLB_Sec13p_Sec31p_Sec16p_Sed4p_Sec5p_Sec17p COPII formation | KLMA_30107_GPI_G6_OG_M1_M8_GPI_G1_COP [endoplasmic reticulum] → KLMA 30107 GPI G6 OG M1 M8 GPI G2 COP [cytoplasm] | several | - | - | -
KLMA_30107_GPI_G6_OG_M1_M8_COPII_GPI_ERGLB_Ypt1p_Uso1p_bug1p_Bet3p_Bet5p_Trs20p_Trs23p_Trs31p_Trs33p COPII fusion | H2O [cytoplasm] + GTP [cytoplasm] + KLMA 30107 GPI G6 OG M1 M8 GPI G2 COP [cytoplasm] → H+ [cytoplasm] + phosphate [cytoplasm] + GDP [cytoplasm] + KLMA 30107 GPI G6 OG M1 M8[Golgi] [Golgi] | several | - | - | -
KLMA 30107 GPI G6 OG M1 M9 ERAD misfold sec Kar2p complex | 13 H2O[endoplasmic reticulum] + 13 ATP [endoplasmic reticulum] + KLMA_30107_GPI_G6_OG_M1_M9 [endoplasmic reticulum] → 13 H+[endoplasmic reticulum] + 13 phosphate [endoplasmic reticulum] + 13 ADP [endoplasmic reticulum] + KLMA_30107_GPI_G6_OG_M1_M9_misf [endoplasmic reticulum] | several | - | - | -
KLMA 10689 GPI G6 M9 cycle accumulation sec acc kar2p complex | 70 H2O[endoplasmic reticulum] + 70 ATP [endoplasmic reticulum] + KLMA_10689_GPI_G6_M9_misf2 [endoplasmic reticulum] → 70 H+[endoplasmic reticulum] + 70 phosphate [endoplasmic reticulum] + 70 ADP [endoplasmic reticulum] + KLMA_10689_GPI_G6_M9_misfolding_acc [endoplasmic reticulum] | several | - | - | -
KLMA 10707 OG M1 ERAD misfold sec Kar2p complex | 11 H2O[endoplasmic reticulum] + 11 ATP [endoplasmic reticulum] + KLMA_10707_OG_M1 [endoplasmic reticulum] → 11 H+[endoplasmic reticulum] + 11 phosphate [endoplasmic reticulum] + 11 ADP [endoplasmic reticulum] + KLMA_10707_OG_M1_misf [endoplasmic reticulum] | several | - | - | -
KLMA 10707 OG M1 cycle accumulation sec acc kar2p complex | 110 H2O[endoplasmic reticulum] + 110 ATP [endoplasmic reticulum] + KLMA_10707_OG_M1_misf2 [endoplasmic reticulum] → 110 H+[endoplasmic reticulum] + 110 phosphate [endoplasmic reticulum] + 110 ADP [endoplasmic reticulum] + KLMA_10707_OG_M1_misfolding_acc [endoplasmic reticulum] | several | - | - | -
KLMA_10707_OG_M1_COPII_TransM_ERGL1B_sec_Sec12p_Sar1p_Sec23p_Sec24p_Bet1p_Bos1p_complex Pre budding complex forming for soluble proteins | H2O[endoplasmic reticulum] + GTP [endoplasmic reticulum] + KLMA_10707_OG_M1 [endoplasmic reticulum] → H+[endoplasmic reticulum] + GDP [endoplasmic reticulum] + phosphate [endoplasmic reticulum] + KLMA_10707_OG_M1_COP_coated [endoplasmic reticulum] | several | - | - | -
KLMA_10707_OG_M1_COPII_common_ERGLA_Sec12p_Sar1p_Sec23p_Sec24p_Erv29p COPII formation | KLMA_10707_OG_M1_COP_coated [endoplasmic reticulum] → KLMA 10707 OG M1 COP coated [cytoplasm] | several | - | - | -
KLMA_10707_OG_M1_COPII_common_ERGLA_Ypt1p_Uso1p_bug1p_Bet3p_Bet5p_Trs20p_Trs23p_Trs31p_Trs33p COPII fusion | H2O [cytoplasm] + GTP [cytoplasm] + KLMA 10707 OG M1 COP coated [cytoplasm] → H+ [cytoplasm] + phosphate [cytoplasm] + GDP [cytoplasm] + KLMA 10707 OG M1[Golgi] [Golgi] | several | - | - | -
KLMA_10710_M9_ER demanosylation_s_ERAD3A_sec_Mns1p_complex | 5 H2O[endoplasmic reticulum] + KLMA_10710_M9_misf_G1 [endoplasmic reticulum] → 5 D-mannose [endoplasmic reticulum] + KLMA_10710_M9_misf_G2 [endoplasmic reticulum] | several | - | - | -
KLMA_10710_M9_ERNG_FL_NG_Htm1p_Pdi1P complex ER demanosylation | 5 H2O[endoplasmic reticulum] + KLMA_10710_M9_misf_G2 [endoplasmic reticulum] → 5 D-mannose [endoplasmic reticulum] + KLMA_10710_M9_misf_G3 [endoplasmic reticulum] | several | - | - | -
KLMA 10710 M9 cycle accumulation sec acc kar2p complex | 300 H2O[endoplasmic reticulum] + 300 ATP [endoplasmic reticulum] + KLMA_10710_M9_misf2 [endoplasmic reticulum] → 300 H+[endoplasmic reticulum] + 300 phosphate [endoplasmic reticulum] + 300 ADP [endoplasmic reticulum] + KLMA_10710_M9_misfolding_acc [endoplasmic reticulum] | several | - | - | -
KLMA 10717 ERAD misfold sec Kar2p complex | 4 H2O[endoplasmic reticulum] + 4 ATP [endoplasmic reticulum] + KLMA_10717 [endoplasmic reticulum] → 4 H+[endoplasmic reticulum] + 4 phosphate [endoplasmic reticulum] + 4 ADP [endoplasmic reticulum] + KLMA_10717_misf [endoplasmic reticulum] | several | - | - | -
KLMA 10717 cycle accumulation sec acc kar2p complex | 40 H2O[endoplasmic reticulum] + 40 ATP [endoplasmic reticulum] + KLMA_10717_misf2 [endoplasmic reticulum] → 40 H+[endoplasmic reticulum] + 40 phosphate [endoplasmic reticulum] + 40 ADP [endoplasmic reticulum] + KLMA_10717_misfolding_acc [endoplasmic reticulum] | several | - | - | -
KLMA_10717_COPII_TransM_ERGL1B_sec_Sec12p_Sar1p_Sec23p_Sec24p_Bet1p_Bos1p_complex Pre budding complex forming for soluble proteins | H2O[endoplasmic reticulum] + GTP [endoplasmic reticulum] + KLMA_10717 [endoplasmic reticulum] → H+[endoplasmic reticulum] + GDP [endoplasmic reticulum] + phosphate [endoplasmic reticulum] + KLMA_10717_COP_coated [endoplasmic reticulum] | several | - | - | -
KLMA_10717_COPII_common_ERGLA_Sec12p_Sar1p_Sec23p_Sec24p_Erv29p COPII formation | KLMA_10717_COP_coated [endoplasmic reticulum] → KLMA 10717 COP coated [cytoplasm] | several | - | - | -
KLMA_10717_COPII_common_ERGLA_Ypt1p_Uso1p_bug1p_Bet3p_Bet5p_Trs20p_Trs23p_Trs31p_Trs33p COPII fusion | H2O [cytoplasm] + GTP [cytoplasm] + KLMA 10717 COP coated [cytoplasm] → H+ [cytoplasm] + phosphate [cytoplasm] + GDP [cytoplasm] + KLMA_10717[Golgi] [Golgi] | several | - | - | -
KLMA 10739 ERAD misfold sec Kar2p complex | 11 H2O[endoplasmic reticulum] + 11 ATP [endoplasmic reticulum] + KLMA_10739 [endoplasmic reticulum] → 11 H+[endoplasmic reticulum] + 11 phosphate [endoplasmic reticulum] + 11 ADP [endoplasmic reticulum] + KLMA_10739_misf [endoplasmic reticulum] | several | - | - | -
KLMA 10739 cycle accumulation sec acc kar2p complex | 110 H2O[endoplasmic reticulum] + 110 ATP [endoplasmic reticulum] + KLMA_10739_misf2 [endoplasmic reticulum] → 110 H+[endoplasmic reticulum] + 110 phosphate [endoplasmic reticulum] + 110 ADP [endoplasmic reticulum] + KLMA_10739_misfolding_acc [endoplasmic reticulum] | several | - | - | -
KLMA_10739_COPII_TransM_ERGL1B_sec_Sec12p_Sar1p_Sec23p_Sec24p_Bet1p_Bos1p_complex Pre budding complex forming for soluble proteins | H2O[endoplasmic reticulum] + GTP [endoplasmic reticulum] + KLMA_10739 [endoplasmic reticulum] → H+[endoplasmic reticulum] + GDP [endoplasmic reticulum] + phosphate [endoplasmic reticulum] + KLMA_10739_COP_coated [endoplasmic reticulum] | several | - | - | -
KLMA_10739_COPII_common_ERGLA_Sec12p_Sar1p_Sec23p_Sec24p_Erv29p COPII formation | KLMA_10739_COP_coated [endoplasmic reticulum] → KLMA 10739 COP coated [cytoplasm] | several | - | - | -
KLMA_10739_COPII_common_ERGLA_Ypt1p_Uso1p_bug1p_Bet3p_Bet5p_Trs20p_Trs23p_Trs31p_Trs33p COPII fusion | H2O [cytoplasm] + GTP [cytoplasm] + KLMA 10739 COP coated [cytoplasm] → H+ [cytoplasm] + phosphate [cytoplasm] + GDP [cytoplasm] + KLMA_10739[Golgi] [Golgi] | several | - | - | -
KLMA_10762_M9_ER demanosylation_s_ERAD3A_sec_Mns1p_complex | 2 H2O[endoplasmic reticulum] + KLMA_10762_M9_misf_G1 [endoplasmic reticulum] → 2 D-mannose [endoplasmic reticulum] + KLMA_10762_M9_misf_G2 [endoplasmic reticulum] | several | - | - | -
KLMA_10762_M9_ERNG_FL_NG_Htm1p_Pdi1P complex ER demanosylation | 2 H2O[endoplasmic reticulum] + KLMA_10762_M9_misf_G2 [endoplasmic reticulum] → 2 D-mannose [endoplasmic reticulum] + KLMA_10762_M9_misf_G3 [endoplasmic reticulum] | several | - | - | -
KLMA 10762 M9 cycle accumulation sec acc kar2p complex | 70 H2O[endoplasmic reticulum] + 70 ATP [endoplasmic reticulum] + KLMA_10762_M9_misf2 [endoplasmic reticulum] → 70 H+[endoplasmic reticulum] + 70 phosphate [endoplasmic reticulum] + 70 ADP [endoplasmic reticulum] + KLMA_10762_M9_misfolding_acc [endoplasmic reticulum] | several | - | - | -
KLMA 10782 OG M1 ERAD misfold sec Kar2p complex | 8 H2O[endoplasmic reticulum] + 8 ATP [endoplasmic reticulum] + KLMA_10782_OG_M1 [endoplasmic reticulum] → 8 H+[endoplasmic reticulum] + 8 phosphate [endoplasmic reticulum] + 8 ADP [endoplasmic reticulum] + KLMA_10782_OG_M1_misf [endoplasmic reticulum] | several | - | - | -
KLMA 10782 OG M1 cycle accumulation sec acc kar2p complex | 80 H2O[endoplasmic reticulum] + 80 ATP [endoplasmic reticulum] + KLMA_10782_OG_M1_misf2 [endoplasmic reticulum] → 80 H+[endoplasmic reticulum] + 80 phosphate [endoplasmic reticulum] + 80 ADP [endoplasmic reticulum] + KLMA_10782_OG_M1_misfolding_acc [endoplasmic reticulum] | several | - | - | -
KLMA_10782_OG_M1_COPII_TransM_ERGL1B_sec_Sec12p_Sar1p_Sec23p_Sec24p_Bet1p_Bos1p_complex Pre budding complex forming for soluble proteins | H2O[endoplasmic reticulum] + GTP [endoplasmic reticulum] + KLMA_10782_OG_M1 [endoplasmic reticulum] → H+[endoplasmic reticulum] + GDP [endoplasmic reticulum] + phosphate [endoplasmic reticulum] + KLMA_10782_OG_M1_COP_coated [endoplasmic reticulum] | several | - | - | -
KLMA_10782_OG_M1_COPII_common_ERGLA_Sec12p_Sar1p_Sec23p_Sec24p_Erv29p COPII formation | KLMA_10782_OG_M1_COP_coated [endoplasmic reticulum] → KLMA 10782 OG M1 COP coated [cytoplasm] | several | - | - | -
KLMA_10782_OG_M1_COPII_common_ERGLA_Ypt1p_Uso1p_bug1p_Bet3p_Bet5p_Trs20p_Trs23p_Trs31p_Trs33p COPII fusion | H2O [cytoplasm] + GTP [cytoplasm] + KLMA 10782 OG M1 COP coated [cytoplasm] → H+ [cytoplasm] + phosphate [cytoplasm] + GDP [cytoplasm] + KLMA 10782 OG M1[Golgi] [Golgi] | several | - | - | -
KLMA_10787_DSB_PDI_BIP_NEFS_complex Formation of folding complex with Kar2ATP and disulfide bond formation | 11.725 H2O[endoplasmic reticulum] + 11.725 ATP [endoplasmic reticulum] + KLMA_10787 [endoplasmic reticulum] → 11.725 H+[endoplasmic reticulum] + 11.725 phosphate [endoplasmic reticulum] + 11.725 ADP [endoplasmic reticulum] + KLMA_10787_Kar2ATPcplx [endoplasmic reticulum] | several | - | - | -
KLMA 10788 ERAD misfold sec Kar2p complex | 11 H2O[endoplasmic reticulum] + 11 ATP [endoplasmic reticulum] + KLMA_10788 [endoplasmic reticulum] → 11 H+[endoplasmic reticulum] + 11 phosphate [endoplasmic reticulum] + 11 ADP [endoplasmic reticulum] + KLMA_10788_misf [endoplasmic reticulum] | several | - | - | -
KLMA 10788 cycle accumulation sec acc kar2p complex | 110 H2O[endoplasmic reticulum] + 110 ATP [endoplasmic reticulum] + KLMA_10788_misf2 [endoplasmic reticulum] → 110 H+[endoplasmic reticulum] + 110 phosphate [endoplasmic reticulum] + 110 ADP [endoplasmic reticulum] + KLMA_10788_misfolding_acc [endoplasmic reticulum] | several | - | - | -
KLMA_10788_COPII_TransM_ERGL1B_sec_Sec12p_Sar1p_Sec23p_Sec24p_Bet1p_Bos1p_complex Pre budding complex forming for soluble proteins | H2O[endoplasmic reticulum] + GTP [endoplasmic reticulum] + KLMA_10788 [endoplasmic reticulum] → H+[endoplasmic reticulum] + GDP [endoplasmic reticulum] + phosphate [endoplasmic reticulum] + KLMA_10788_COP_coated [endoplasmic reticulum] | several | - | - | -
KLMA_10788_COPII_common_ERGLA_Sec12p_Sar1p_Sec23p_Sec24p_Erv29p COPII formation | KLMA_10788_COP_coated [endoplasmic reticulum] → KLMA 10788 COP coated [cytoplasm] | several | - | - | -
KLMA_10788_COPII_common_ERGLA_Ypt1p_Uso1p_bug1p_Bet3p_Bet5p_Trs20p_Trs23p_Trs31p_Trs33p COPII fusion | H2O [cytoplasm] + GTP [cytoplasm] + KLMA 10788 COP coated [cytoplasm] → H+ [cytoplasm] + phosphate [cytoplasm] + GDP [cytoplasm] + KLMA_10788[Golgi] [Golgi] | several | - | - | -
KLMA 10789 ERAD misfold sec Kar2p complex | 15 H2O[endoplasmic reticulum] + 15 ATP [endoplasmic reticulum] + KLMA_10789 [endoplasmic reticulum] → 15 H+[endoplasmic reticulum] + 15 phosphate [endoplasmic reticulum] + 15 ADP [endoplasmic reticulum] + KLMA_10789_misf [endoplasmic reticulum] | several | - | - | -
KLMA 10789 cycle accumulation sec acc kar2p complex | 150 H2O[endoplasmic reticulum] + 150 ATP [endoplasmic reticulum] + KLMA_10789_misf2 [endoplasmic reticulum] → 150 H+[endoplasmic reticulum] + 150 phosphate [endoplasmic reticulum] + 150 ADP [endoplasmic reticulum] + KLMA_10789_misfolding_acc [endoplasmic reticulum] | several | - | - | -
KLMA_10789_COPII_TransM_ERGL1B_sec_Sec12p_Sar1p_Sec23p_Sec24p_Bet1p_Bos1p_complex Pre budding complex forming for soluble proteins | H2O[endoplasmic reticulum] + GTP [endoplasmic reticulum] + KLMA_10789 [endoplasmic reticulum] → H+[endoplasmic reticulum] + GDP [endoplasmic reticulum] + phosphate [endoplasmic reticulum] + KLMA_10789_COP_coated [endoplasmic reticulum] | several | - | - | -
KLMA_10789_COPII_common_ERGLA_Sec12p_Sar1p_Sec23p_Sec24p_Erv29p COPII formation | KLMA_10789_COP_coated [endoplasmic reticulum] → KLMA 10789 COP coated [cytoplasm] | several | - | - | -
KLMA_10789_COPII_common_ERGLA_Ypt1p_Uso1p_bug1p_Bet3p_Bet5p_Trs20p_Trs23p_Trs31p_Trs33p COPII fusion | H2O [cytoplasm] + GTP [cytoplasm] + KLMA 10789 COP coated [cytoplasm] → H+ [cytoplasm] + phosphate [cytoplasm] + GDP [cytoplasm] + KLMA_10789[Golgi] [Golgi] | several | - | - | -
KLMA_10811_M9_ER demanosylation_s_ERAD3A_sec_Mns1p_complex | 3 H2O[endoplasmic reticulum] + KLMA_10811_M9_misf_G1 [endoplasmic reticulum] → 3 D-mannose [endoplasmic reticulum] + KLMA_10811_M9_misf_G2 [endoplasmic reticulum] | several | - | - | -
KLMA_10811_M9_ERNG_FL_NG_Htm1p_Pdi1P complex ER demanosylation | 3 H2O[endoplasmic reticulum] + KLMA_10811_M9_misf_G2 [endoplasmic reticulum] → 3 D-mannose [endoplasmic reticulum] + KLMA_10811_M9_misf_G3 [endoplasmic reticulum] | several | - | - | -
KLMA 10811 M9 cycle accumulation sec acc kar2p complex | 50 H2O[endoplasmic reticulum] + 50 ATP [endoplasmic reticulum] + KLMA_10811_M9_misf2 [endoplasmic reticulum] → 50 H+[endoplasmic reticulum] + 50 phosphate [endoplasmic reticulum] + 50 ADP [endoplasmic reticulum] + KLMA_10811_M9_misfolding_acc [endoplasmic reticulum] | several | - | - | -
KLMA_10831_M9_ER demanosylation_s_ERAD3A_sec_Mns1p_complex | 5 H2O[endoplasmic reticulum] + KLMA_10831_M9_misf_G1 [endoplasmic reticulum] → 5 D-mannose [endoplasmic reticulum] + KLMA_10831_M9_misf_G2 [endoplasmic reticulum] | several | - | - | -
KLMA_10831_M9_ERNG_FL_NG_Htm1p_Pdi1P complex ER demanosylation | 5 H2O[endoplasmic reticulum] + KLMA_10831_M9_misf_G2 [endoplasmic reticulum] → 5 D-mannose [endoplasmic reticulum] + KLMA_10831_M9_misf_G3 [endoplasmic reticulum] | several | - | - | -
KLMA 10831 M9 cycle accumulation sec acc kar2p complex | 140 H2O[endoplasmic reticulum] + 140 ATP [endoplasmic reticulum] + KLMA_10831_M9_misf2 [endoplasmic reticulum] → 140 H+[endoplasmic reticulum] + 140 phosphate [endoplasmic reticulum] + 140 ADP [endoplasmic reticulum] + KLMA_10831_M9_misfolding_acc [endoplasmic reticulum] | several | - | - | -
KLMA_10834_DSB_PDI_BIP_NEFS_complex Formation of folding complex with Kar2ATP and disulfide bond formation | 12.05 H2O[endoplasmic reticulum] + 12.05 ATP [endoplasmic reticulum] + KLMA_10834 [endoplasmic reticulum] → 12.05 H+[endoplasmic reticulum] + 12.05 phosphate [endoplasmic reticulum] + 12.05 ADP [endoplasmic reticulum] + KLMA_10834_Kar2ATPcplx [endoplasmic reticulum] | several | - | - | -
KLMA 10836 ERAD misfold sec Kar2p complex | 13 H2O[endoplasmic reticulum] + 13 ATP [endoplasmic reticulum] + KLMA_10836 [endoplasmic reticulum] → 13 H+[endoplasmic reticulum] + 13 phosphate [endoplasmic reticulum] + 13 ADP [endoplasmic reticulum] + KLMA_10836_misf [endoplasmic reticulum] | several | - | - | -
KLMA 10836 cycle accumulation sec acc kar2p complex | 130 H2O[endoplasmic reticulum] + 130 ATP [endoplasmic reticulum] + KLMA_10836_misf2 [endoplasmic reticulum] → 130 H+[endoplasmic reticulum] + 130 phosphate [endoplasmic reticulum] + 130 ADP [endoplasmic reticulum] + KLMA_10836_misfolding_acc [endoplasmic reticulum] | several | - | - | -
KLMA_10836_COPII_TransM_ERGL1B_sec_Sec12p_Sar1p_Sec23p_Sec24p_Bet1p_Bos1p_complex Pre budding complex forming for soluble proteins | H2O[endoplasmic reticulum] + GTP [endoplasmic reticulum] + KLMA_10836 [endoplasmic reticulum] → H+[endoplasmic reticulum] + GDP [endoplasmic reticulum] + phosphate [endoplasmic reticulum] + KLMA_10836_COP_coated [endoplasmic reticulum] | several | - | - | -
KLMA_10836_COPII_common_ERGLA_Sec12p_Sar1p_Sec23p_Sec24p_Erv29p COPII formation | KLMA_10836_COP_coated [endoplasmic reticulum] → KLMA 10836 COP coated [cytoplasm] | several | - | - | -
KLMA_10836_COPII_common_ERGLA_Ypt1p_Uso1p_bug1p_Bet3p_Bet5p_Trs20p_Trs23p_Trs31p_Trs33p COPII fusion | H2O [cytoplasm] + GTP [cytoplasm] + KLMA 10836 COP coated [cytoplasm] → H+ [cytoplasm] + phosphate [cytoplasm] + GDP [cytoplasm] + KLMA_10836[Golgi] [Golgi] | several | - | - | -
KLMA 20004 ERAD misfold sec Kar2p complex | 20 H2O[endoplasmic reticulum] + 20 ATP [endoplasmic reticulum] + KLMA_20004 [endoplasmic reticulum] → 20 H+[endoplasmic reticulum] + 20 phosphate [endoplasmic reticulum] + 20 ADP [endoplasmic reticulum] + KLMA_20004_misf [endoplasmic reticulum] | several | - | - | -
KLMA 20004 cycle accumulation sec acc kar2p complex | 200 H2O[endoplasmic reticulum] + 200 ATP [endoplasmic reticulum] + KLMA_20004_misf2 [endoplasmic reticulum] → 200 H+[endoplasmic reticulum] + 200 phosphate [endoplasmic reticulum] + 200 ADP [endoplasmic reticulum] + KLMA_20004_misfolding_acc [endoplasmic reticulum] | several | - | - | -
KLMA_20004_COPII_TransM_ERGL1B_sec_Sec12p_Sar1p_Sec23p_Sec24p_Bet1p_Bos1p_complex Pre budding complex forming for soluble proteins | H2O[endoplasmic reticulum] + GTP [endoplasmic reticulum] + KLMA_20004 [endoplasmic reticulum] → H+[endoplasmic reticulum] + GDP [endoplasmic reticulum] + phosphate [endoplasmic reticulum] + KLMA_20004_COP_coated [endoplasmic reticulum] | several | - | - | -
KLMA_20004_COPII_common_ERGLA_Sec12p_Sar1p_Sec23p_Sec24p_Erv29p COPII formation | KLMA_20004_COP_coated [endoplasmic reticulum] → KLMA 20004 COP coated [cytoplasm] | several | - | - | -
KLMA_20004_COPII_common_ERGLA_Ypt1p_Uso1p_bug1p_Bet3p_Bet5p_Trs20p_Trs23p_Trs31p_Trs33p COPII fusion | H2O [cytoplasm] + GTP [cytoplasm] + KLMA 20004 COP coated [cytoplasm] → H+ [cytoplasm] + phosphate [cytoplasm] + GDP [cytoplasm] + KLMA_20004[Golgi] [Golgi] | several | - | - | -
KLMA_20008_OG_M1_M9_ER demanosylation_s_ERAD3A_sec_Mns1p_complex | 3 H2O[endoplasmic reticulum] + KLMA_20008_OG_M1_M9_misf_G1 [endoplasmic reticulum] → 3 D-mannose [endoplasmic reticulum] + KLMA_20008_OG_M1_M9_misf_G2 [endoplasmic reticulum] | several | - | - | -
KLMA_20008_OG_M1_M9_ERNG_FL_NG_Htm1p_Pdi1P complex ER demanosylation | 3 H2O[endoplasmic reticulum] + KLMA_20008_OG_M1_M9_misf_G2 [endoplasmic reticulum] → 3 D-mannose [endoplasmic reticulum] + KLMA_20008_OG_M1_M9_misf_G3 [endoplasmic reticulum] | several | - | - | -
KLMA 20008 OG M1 M9 cycle accumulation sec acc kar2p complex | 180 H2O[endoplasmic reticulum] + 180 ATP [endoplasmic reticulum] + KLMA_20008_OG_M1_M9_misf2 [endoplasmic reticulum] → 180 H+[endoplasmic reticulum] + 180 phosphate [endoplasmic reticulum] + 180 ADP [endoplasmic reticulum] + KLMA_20008_OG_M1_M9_misfolding_acc [endoplasmic reticulum] | several | - | - | -
KLMA 20009 ERAD misfold sec Kar2p complex | 7 H2O[endoplasmic reticulum] + 7 ATP [endoplasmic reticulum] + KLMA_20009 [endoplasmic reticulum] → 7 H+[endoplasmic reticulum] + 7 phosphate [endoplasmic reticulum] + 7 ADP [endoplasmic reticulum] + KLMA_20009_misf [endoplasmic reticulum] | several | - | - | -
KLMA 20009 cycle accumulation sec acc kar2p complex | 70 H2O[endoplasmic reticulum] + 70 ATP [endoplasmic reticulum] + KLMA_20009_misf2 [endoplasmic reticulum] → 70 H+[endoplasmic reticulum] + 70 phosphate [endoplasmic reticulum] + 70 ADP [endoplasmic reticulum] + KLMA_20009_misfolding_acc [endoplasmic reticulum] | several | - | - | -
KLMA_20009_COPII_TransM_ERGL1B_sec_Sec12p_Sar1p_Sec23p_Sec24p_Bet1p_Bos1p_complex Pre budding complex forming for soluble proteins | H2O[endoplasmic reticulum] + GTP [endoplasmic reticulum] + KLMA_20009 [endoplasmic reticulum] → H+[endoplasmic reticulum] + GDP [endoplasmic reticulum] + phosphate [endoplasmic reticulum] + KLMA_20009_COP_coated [endoplasmic reticulum] | several | - | - | -
KLMA_20009_COPII_common_ERGLA_Sec12p_Sar1p_Sec23p_Sec24p_Erv29p COPII formation | KLMA_20009_COP_coated [endoplasmic reticulum] → KLMA 20009 COP coated [cytoplasm] | several | - | - | -
KLMA_20009_COPII_common_ERGLA_Ypt1p_Uso1p_bug1p_Bet3p_Bet5p_Trs20p_Trs23p_Trs31p_Trs33p COPII fusion | H2O [cytoplasm] + GTP [cytoplasm] + KLMA 20009 COP coated [cytoplasm] → H+ [cytoplasm] + phosphate [cytoplasm] + GDP [cytoplasm] + KLMA_20009[Golgi] [Golgi] | several | - | - | -
KLMA 20033 ERAD misfold sec Kar2p complex | 12 H2O[endoplasmic reticulum] + 12 ATP [endoplasmic reticulum] + KLMA_20033 [endoplasmic reticulum] → 12 H+[endoplasmic reticulum] + 12 phosphate [endoplasmic reticulum] + 12 ADP [endoplasmic reticulum] + KLMA_20033_misf [endoplasmic reticulum] | several | - | - | -
KLMA 20033 cycle accumulation sec acc kar2p complex | 120 H2O[endoplasmic reticulum] + 120 ATP [endoplasmic reticulum] + KLMA_20033_misf2 [endoplasmic reticulum] → 120 H+[endoplasmic reticulum] + 120 phosphate [endoplasmic reticulum] + 120 ADP [endoplasmic reticulum] + KLMA_20033_misfolding_acc [endoplasmic reticulum] | several | - | - | -
KLMA_20033_COPII_TransM_ERGL1B_sec_Sec12p_Sar1p_Sec23p_Sec24p_Bet1p_Bos1p_complex Pre budding complex forming for soluble proteins | H2O[endoplasmic reticulum] + GTP [endoplasmic reticulum] + KLMA_20033 [endoplasmic reticulum] → H+[endoplasmic reticulum] + GDP [endoplasmic reticulum] + phosphate [endoplasmic reticulum] + KLMA_20033_COP_coated [endoplasmic reticulum] | several | - | - | -
KLMA_20033_COPII_common_ERGLA_Sec12p_Sar1p_Sec23p_Sec24p_Erv29p COPII formation | KLMA_20033_COP_coated [endoplasmic reticulum] → KLMA 20033 COP coated [cytoplasm] | several | - | - | -
KLMA_20033_COPII_common_ERGLA_Ypt1p_Uso1p_bug1p_Bet3p_Bet5p_Trs20p_Trs23p_Trs31p_Trs33p COPII fusion | H2O [cytoplasm] + GTP [cytoplasm] + KLMA 20033 COP coated [cytoplasm] → H+ [cytoplasm] + phosphate [cytoplasm] + GDP [cytoplasm] + KLMA_20033[Golgi] [Golgi] | several | - | - | -
KLMA 20048 ERAD misfold sec Kar2p complex | 19 H2O[endoplasmic reticulum] + 19 ATP [endoplasmic reticulum] + KLMA_20048 [endoplasmic reticulum] → 19 H+[endoplasmic reticulum] + 19 phosphate [endoplasmic reticulum] + 19 ADP [endoplasmic reticulum] + KLMA_20048_misf [endoplasmic reticulum] | several | - | - | -
KLMA_30124_GPI_GPI transfer using sugar and lipid dispatched from misfolded GPI protein_GPIR_complex | 6-O-2-O-alpha-D-mannosyl-(1-2)-{alpha-D-mannosyl-2-O-((2-aminoethyl)phosphoryl)-(1-2)-alpha-D-mannosyl-(1-6)-2-O-((2-aminoethyl)phosphoryl)-alpha-D-mannosyl-(1-4)-alpha-D-glucosaminyl}-O-inositol-P-ceramide C (C26) [endoplasmic reticulum] + KLMA_30124 [endoplasmic reticulum] → H2O[endoplasmic reticulum] + KLMA_30124_GPI_G6 [endoplasmic reticulum] | several | - | - | -
KLMA 30124 GPI G6 ERAD misfold sec Kar2p complex | 5 H2O[endoplasmic reticulum] + 5 ATP [endoplasmic reticulum] + KLMA_30124_GPI_G6 [endoplasmic reticulum] → 5 H+[endoplasmic reticulum] + 5 phosphate [endoplasmic reticulum] + 5 ADP [endoplasmic reticulum] + KLMA_30124_GPI_G6_misf [endoplasmic reticulum] | several | - | - | -
KLMA_30124_GPI_G6_COPII_GPI_ERGL1C_sec_Sec12p_Sar1p_Sec23p_Sec24p_Emp24p_Erp1p_Erp2p_Erv25p_Bos1p_Bet1p_complex Pre budding complex forming for GPI-anchored proteins | H2O[endoplasmic reticulum] + GTP [endoplasmic reticulum] + KLMA_30124_GPI_G6 [endoplasmic reticulum] → H+[endoplasmic reticulum] + GDP [endoplasmic reticulum] + phosphate [endoplasmic reticulum] + KLMA_30124_GPI_G6_GPI_G1_COP [endoplasmic reticulum] | several | - | - | -
KLMA_30124_GPI_G6_COPII_GPI_ERGLB_Sec13p_Sec31p_Sec16p_Sed4p_Sec5p_Sec17p COPII formation | KLMA_30124_GPI_G6_GPI_G1_COP [endoplasmic reticulum] → KLMA 30124 GPI G6 GPI G2 COP [cytoplasm] | several | - | - | -
KLMA_30124_GPI_G6_COPII_GPI_ERGLB_Ypt1p_Uso1p_bug1p_Bet3p_Bet5p_Trs20p_Trs23p_Trs31p_Trs33p COPII fusion | H2O [cytoplasm] + GTP [cytoplasm] + KLMA 30124 GPI G6 GPI G2 COP [cytoplasm] → H+ [cytoplasm] + phosphate [cytoplasm] + GDP [cytoplasm] + KLMA 30124 GPI G6[Golgi] [Golgi] | several | - | - | -
KLMA 20048 cycle accumulation sec acc kar2p complex | 190 H2O[endoplasmic reticulum] + 190 ATP [endoplasmic reticulum] + KLMA_20048_misf2 [endoplasmic reticulum] → 190 H+[endoplasmic reticulum] + 190 phosphate [endoplasmic reticulum] + 190 ADP [endoplasmic reticulum] + KLMA_20048_misfolding_acc [endoplasmic reticulum] | several | - | - | -
KLMA_20048_s_COPII_normal_ERGL1A_sec_Sec12p_Sar1p_Sec23p_Sec24p_Erv29p_Bet1p_Bos1p_complex Pre budding complex forming for soluble proteins | H2O[endoplasmic reticulum] + GTP [endoplasmic reticulum] + KLMA_20048 [endoplasmic reticulum] → H+[endoplasmic reticulum] + GDP [endoplasmic reticulum] + phosphate [endoplasmic reticulum] + KLMA_20048_COP_coated [endoplasmic reticulum] | several | - | - | -
KLMA_20048_COPII_common_ERGLA_Sec12p_Sar1p_Sec23p_Sec24p_Erv29p COPII formation | KLMA_20048_COP_coated [endoplasmic reticulum] → KLMA 20048 COP coated [cytoplasm] | several | - | - | -
KLMA_20048_COPII_common_ERGLA_Ypt1p_Uso1p_bug1p_Bet3p_Bet5p_Trs20p_Trs23p_Trs31p_Trs33p COPII fusion | H2O [cytoplasm] + GTP [cytoplasm] + KLMA 20048 COP coated [cytoplasm] → H+ [cytoplasm] + phosphate [cytoplasm] + GDP [cytoplasm] + KLMA_20048[Golgi] [Golgi] | several | - | - | -
KLMA_20085_GPI_removal of the unsaturated acyl chain at the sn-2 position of diacylglycerol to form lyso-GPI_Per1p | H2O[endoplasmic reticulum] + KLMA_20085_GPI_G2 [endoplasmic reticulum] → oleate [endoplasmic reticulum] + KLMA_20085_GPI_G3 [endoplasmic reticulum] | several | - | - | -
KLMA_20085_GPI_C26 saturated acyl chain is transferred to the sn-2 position_Gup1p | hexacosanoyl-CoA [endoplasmic reticulum] + KLMA_20085_GPI_G3 [endoplasmic reticulum] → H+[endoplasmic reticulum] + coenzyme A[endoplasmic reticulum] + KLMA_20085_GPI_G4 [endoplasmic reticulum] | several | - | - | -
KLMA_20085_GPI_the lipid moiety is further changed to ceramide consisting of PHS with a hydroxy-C26 fatty acid_Cwh43p_Gpi7p_Mcd4p_complex | ceramide-3(C26) [endoplasmic reticulum] + KLMA_20085_GPI_G4 [endoplasmic reticulum] → 1,2-diacyl-sn-glycerol[endoplasmic reticulum] + KLMA_20085_GPI_G5 [endoplasmic reticulum] | several | - | - | -
KLMA_20085_GPI_removes a PEtN on the second mannose_Ted1p | H2O[endoplasmic reticulum] + KLMA_20085_GPI_G5 [endoplasmic reticulum] → O-phosphoethanolamine [endoplasmic reticulum] + KLMA_20085_GPI_G6 [endoplasmic reticulum] | several | - | - | -
KLMA_20085_GPI_G6_M9_ER demanosylation_s_ERAD3A_sec_Mns1p_complex | H2O[endoplasmic reticulum] + KLMA_20085_GPI_G6_M9_misf_G1 [endoplasmic reticulum] → D-mannose [endoplasmic reticulum] + KLMA_20085_GPI_G6_M9_misf_G2 [endoplasmic reticulum] | several | - | - | -
KLMA_20085_GPI_G6_M9_ERNG_FL_NG_Htm1p_Pdi1P complex ER demanosylation | H2O[endoplasmic reticulum] + KLMA_20085_GPI_G6_M9_misf_G2 [endoplasmic reticulum] → D-mannose [endoplasmic reticulum] + KLMA_20085_GPI_G6_M9_misf_G3 [endoplasmic reticulum] | several | - | - | -
KLMA 20085 GPI G6 M9 GPImisfoldII | H2O[endoplasmic reticulum] + KLMA_20085_GPI_G6_M9_misf_G3 [endoplasmic reticulum] → 6-O-2-O-alpha-D-mannosyl-(1-2)-{alpha-D-mannosyl-2-O-((2-aminoethyl)phosphoryl)-(1-2)-alpha-D-mannosyl-(1-6)-2-O-((2-aminoethyl)phosphoryl)-alpha-D-mannosyl-(1-4)-alpha-D-glucosaminyl}-O-inositol-P-ceramide C (C26) [endoplasmic reticulum] + KLMA_20085_GPI_G6_M9_misf_G4 [endoplasmic reticulum] | several | - | - | -
KLMA_30164_GPI_GPI transfer using sugar and lipid dispatched from misfolded GPI protein_GPIR_complex | 6-O-2-O-alpha-D-mannosyl-(1-2)-{alpha-D-mannosyl-2-O-((2-aminoethyl)phosphoryl)-(1-2)-alpha-D-mannosyl-(1-6)-2-O-((2-aminoethyl)phosphoryl)-alpha-D-mannosyl-(1-4)-alpha-D-glucosaminyl}-O-inositol-P-ceramide C (C26) [endoplasmic reticulum] + KLMA_30164 [endoplasmic reticulum] → H2O[endoplasmic reticulum] + KLMA_30164_GPI_G6 [endoplasmic reticulum] | several | - | - | -
KLMA_30164_GPI_G6_ERNG_NG_OSTC_complex ER N-glycosylation | 2 Glucose(3)Mannose(9)GlucoseNAc(2)-PP-dolichol [endoplasmic reticulum] + KLMA_30164_GPI_G6 [endoplasmic reticulum] → 2 dolichyl phosphate[endoplasmic reticulum] + KLMA_30164_GPI_G6_G3M9 [endoplasmic reticulum] | several | - | - | -
KLMA_30164_GPI_G6_ERNG_FLI_NG_Cwh41p_complex ER Glycan trimming I | 2 H2O[endoplasmic reticulum] + KLMA_30164_GPI_G6_G3M9 [endoplasmic reticulum] → 2 D-glucose[endoplasmic reticulum] + KLMA_30164_GPI_G6_G2M9 [endoplasmic reticulum] | several | - | - | -
KLMA_30164_GPI_G6_ERNG_FLII_NG_Rot2p_complex ER Glycan trimming II | 2 H2O[endoplasmic reticulum] + KLMA_30164_GPI_G6_G2M9 [endoplasmic reticulum] → 2 D-glucose[endoplasmic reticulum] + KLMA_30164_GPI_G6_G1M9 [endoplasmic reticulum] | several | - | - | -
KLMA_30164_GPI_G6_ERNG_FLIII_NG_Rot2p_complex ER Glycan trimming III | 2 H2O[endoplasmic reticulum] + KLMA_30164_GPI_G6_G1M9 [endoplasmic reticulum] → 2 D-glucose[endoplasmic reticulum] + KLMA_30164_GPI_G6_M9 [endoplasmic reticulum] | several | - | - | -
KLMA_30164_GPI_G6_ERNG_FLIV_NG_Mns1p_complex ER demanosylation I | 2 H2O[endoplasmic reticulum] + KLMA_30164_GPI_G6_M9 [endoplasmic reticulum] → 2 D-mannose [endoplasmic reticulum] + KLMA_30164_GPI_G6_M8 [endoplasmic reticulum] | several | - | - | -
KLMA_30164_GPI_G6_M8_COPII_GPI_ERGL1C_sec_Sec12p_Sar1p_Sec23p_Sec24p_Emp24p_Erp1p_Erp2p_Erv25p_Bos1p_Bet1p_complex Pre budding complex forming for GPI-anchored proteins | H2O[endoplasmic reticulum] + GTP [endoplasmic reticulum] + KLMA_30164_GPI_G6_M8 [endoplasmic reticulum] → H+[endoplasmic reticulum] + GDP [endoplasmic reticulum] + phosphate [endoplasmic reticulum] + KLMA_30164_GPI_G6_M8_GPI_G1_COP [endoplasmic reticulum] | several | - | - | -
KLMA_30164_GPI_G6_M8_COPII_GPI_ERGLB_Sec13p_Sec31p_Sec16p_Sed4p_Sec5p_Sec17p COPII formation | KLMA_30164_GPI_G6_M8_GPI_G1_COP [endoplasmic reticulum] → KLMA 30164 GPI G6 M8 GPI G2 COP [cytoplasm] | several | - | - | -
KLMA_30164_GPI_G6_M8_COPII_GPI_ERGLB_Ypt1p_Uso1p_bug1p_Bet3p_Bet5p_Trs20p_Trs23p_Trs31p_Trs33p COPII fusion | H2O [cytoplasm] + GTP [cytoplasm] + KLMA 30164 GPI G6 M8 GPI G2 COP [cytoplasm] → H+ [cytoplasm] + phosphate [cytoplasm] + GDP [cytoplasm] + KLMA 30164 GPI G6 M8[Golgi] [Golgi] | several | - | - | -
KLMA 30164 GPI G6 M9 ERAD misfold sec Kar2p complex | 11 H2O[endoplasmic reticulum] + 11 ATP [endoplasmic reticulum] + KLMA_30164_GPI_G6_M9 [endoplasmic reticulum] → 11 H+[endoplasmic reticulum] + 11 phosphate [endoplasmic reticulum] + 11 ADP [endoplasmic reticulum] + KLMA_30164_GPI_G6_M9_misf [endoplasmic reticulum] | several | - | - | -
KLMA 20085 GPI G6 M9 cycle accumulation sec acc kar2p complex | 50 H2O[endoplasmic reticulum] + 50 ATP [endoplasmic reticulum] + KLMA_20085_GPI_G6_M9_misf2 [endoplasmic reticulum] → 50 H+[endoplasmic reticulum] + 50 phosphate [endoplasmic reticulum] + 50 ADP [endoplasmic reticulum] + KLMA_20085_GPI_G6_M9_misfolding_acc [endoplasmic reticulum] | several | - | - | -
KLMA 20093 ERAD misfold sec Kar2p complex | 6 H2O[endoplasmic reticulum] + 6 ATP [endoplasmic reticulum] + KLMA_20093 [endoplasmic reticulum] → 6 H+[endoplasmic reticulum] + 6 phosphate [endoplasmic reticulum] + 6 ADP [endoplasmic reticulum] + KLMA_20093_misf [endoplasmic reticulum] | several | - | - | -
KLMA 20093 cycle accumulation sec acc kar2p complex | 60 H2O[endoplasmic reticulum] + 60 ATP [endoplasmic reticulum] + KLMA_20093_misf2 [endoplasmic reticulum] → 60 H+[endoplasmic reticulum] + 60 phosphate [endoplasmic reticulum] + 60 ADP [endoplasmic reticulum] + KLMA_20093_misfolding_acc [endoplasmic reticulum] | several | - | - | -
KLMA_20093_s_COPII_normal_ERGL1A_sec_Sec12p_Sar1p_Sec23p_Sec24p_Erv29p_Bet1p_Bos1p_complex Pre budding complex forming for soluble proteins | H2O[endoplasmic reticulum] + GTP [endoplasmic reticulum] + KLMA_20093 [endoplasmic reticulum] → H+[endoplasmic reticulum] + GDP [endoplasmic reticulum] + phosphate [endoplasmic reticulum] + KLMA_20093_COP_coated [endoplasmic reticulum] | several | - | - | -
KLMA_20093_COPII_common_ERGLA_Sec12p_Sar1p_Sec23p_Sec24p_Erv29p COPII formation | KLMA_20093_COP_coated [endoplasmic reticulum] → KLMA 20093 COP coated [cytoplasm] | several | - | - | -
KLMA_20093_COPII_common_ERGLA_Ypt1p_Uso1p_bug1p_Bet3p_Bet5p_Trs20p_Trs23p_Trs31p_Trs33p COPII fusion | H2O [cytoplasm] + GTP [cytoplasm] + KLMA 20093 COP coated [cytoplasm] → H+ [cytoplasm] + phosphate [cytoplasm] + GDP [cytoplasm] + KLMA_20093[Golgi] [Golgi] | several | - | - | -
KLMA 20099 ERAD misfold sec Kar2p complex | 7 H2O[endoplasmic reticulum] + 7 ATP [endoplasmic reticulum] + KLMA_20099 [endoplasmic reticulum] → 7 H+[endoplasmic reticulum] + 7 phosphate [endoplasmic reticulum] + 7 ADP [endoplasmic reticulum] + KLMA_20099_misf [endoplasmic reticulum] | several | - | - | -
KLMA 20099 cycle accumulation sec acc kar2p complex | 70 H2O[endoplasmic reticulum] + 70 ATP [endoplasmic reticulum] + KLMA_20099_misf2 [endoplasmic reticulum] → 70 H+[endoplasmic reticulum] + 70 phosphate [endoplasmic reticulum] + 70 ADP [endoplasmic reticulum] + KLMA_20099_misfolding_acc [endoplasmic reticulum] | several | - | - | -
KLMA_20099_COPII_TransM_ERGL1B_sec_Sec12p_Sar1p_Sec23p_Sec24p_Bet1p_Bos1p_complex Pre budding complex forming for soluble proteins | H2O[endoplasmic reticulum] + GTP [endoplasmic reticulum] + KLMA_20099 [endoplasmic reticulum] → H+[endoplasmic reticulum] + GDP [endoplasmic reticulum] + phosphate [endoplasmic reticulum] + KLMA_20099_COP_coated [endoplasmic reticulum] | several | - | - | -